A KEGG organism pathway
Organism: Burkholderia cenocepacia J2315 (Prokaryotes > Bacteria > Betaproteobacteria > Burkholderia)
Derived from the reference map by orthology, which does not show that the pathway is active here.

[Reaction sequence 1]
Step 1: L-Valine <=> 3-Methyl-2-oxobutanoic acid. L-Valine + 2-Oxoglutarate <=> 3-Methyl-2-oxobutanoic acid + L-Glutamate (R01214, EC 2.6.1.42). Catalysed by branched-chain amino acid aminotransferase: ilvE (BCAL2844).
Step 2: 3-Methyl-2-oxobutanoic acid => 2-Dehydropantoate. 5,10-Methylenetetrahydrofolate + 3-Methyl-2-oxobutanoic acid + H2O <=> Tetrahydrofolate + 2-Dehydropantoate (R01226, EC 2.1.2.11). Catalysed by 3-methyl-2-oxobutanoate hydroxymethyltransferase: panB (BCAL3267), BCAM0480.
Step 3: 2-Dehydropantoate <=> (R)-Pantoate. (R)-Pantoate + NADP+ <=> 2-Dehydropantoate + NADPH + H+ (R02472, EC 1.1.1.169). Catalysed by 2-dehydropantoate 2-reductase: BCAL2000, BCAL2751, BCAL2794, BCAM2020, BCAS0253, BCAS0362.
Step 4: New starting compound: L-Aspartate => beta-Alanine. L-Aspartate <=> beta-Alanine + CO2 (R00489, EC 4.1.1.11). Catalysed by aspartate 1-decarboxylase: panD (BCAL2652).
Step 5: (R)-Pantoate + beta-Alanine => Pantothenate. ATP + (R)-Pantoate + beta-Alanine <=> AMP + Diphosphate + Pantothenate (R02473, EC 6.3.2.1). Catalysed by pantoate--beta-alanine ligase: panC (BCAL2651).

[Reaction sequence 2]
Step 1: Pantothenate => D-4'-Phosphopantothenate. ATP + Pantothenate <=> ADP + D-4'-Phosphopantothenate (R03018, EC 2.7.1.33). Catalysed by type III pantothenate kinase: BCAL0693.
Step 2: D-4'-Phosphopantothenate => (R)-4'-Phosphopantothenoyl-L-cysteine. CTP + D-4'-Phosphopantothenate + L-Cysteine <=> CMP + Diphosphate + (R)-4'-Phosphopantothenoyl-L-cysteine (R04231, EC 6.3.2.5). Catalysed by phosphopantothenoylcysteine decarboxylase / phosphopantothenate---cysteine ligase: dfp (BCAL2726).
Step 3: (R)-4'-Phosphopantothenoyl-L-cysteine => Pantetheine 4'-phosphate. (R)-4'-Phosphopantothenoyl-L-cysteine <=> Pantetheine 4'-phosphate + CO2 (R03269, EC 4.1.1.36). Catalysed by phosphopantothenoylcysteine decarboxylase / phosphopantothenate---cysteine ligase: dfp.
Step 4: Pantetheine 4'-phosphate <=> Dephospho-CoA. ATP + Pantetheine 4'-phosphate <=> Diphosphate + Dephospho-CoA (R03035, EC 2.7.7.3). Catalysed by pantetheine-phosphate adenylyltransferase: coaD (BCAL0795).
Step 5: Dephospho-CoA => CoA. ATP + Dephospho-CoA <=> ADP + CoA (R00130, EC 2.7.1.24). Catalysed by dephospho-CoA kinase: coaE (BCAL3448).

[Reaction sequence 3]
Step 1: Uracil <=> 5,6-Dihydrouracil. 5,6-Dihydrouracil + NAD+ <=> Uracil + NADH + H+ (R00977, EC 1.3.1.1). Catalysed by dihydropyrimidine dehydrogenase (NAD+) subunit PreT: BCAS0734; dihydropyrimidine dehydrogenase (NAD+) subunit PreA: BCAS0733.
Step 2: 5,6-Dihydrouracil => 3-Ureidopropionate. 5,6-Dihydrouracil + H2O <=> 3-Ureidopropionate (R02269, EC 3.5.2.2). Catalysed by dihydropyrimidinase: dhT (BCAS0731).
Step 3: 3-Ureidopropionate => beta-Alanine. 3-Ureidopropionate + H2O <=> beta-Alanine + CO2 + Ammonia (R00905, EC 3.5.1.6). Catalysed by beta-ureidopropionase / N-carbamoyl-L-amino-acid hydrolase: BCAL1224, BCAM0361, BCAM1221, BCAS0145, BCAS0735.
Step 4: New starting compound: Thymine => (R)-5,6-Dihydrothymine. (R)-5,6-Dihydrothymine + NAD+ <=> Thymine + NADH + H+ (R11026, EC 1.3.1.1). Catalysed by dihydropyrimidine dehydrogenase (NAD+) subunit PreT: BCAS0734; dihydropyrimidine dehydrogenase (NAD+) subunit PreA: BCAS0733.
Step 5: (R)-5,6-Dihydrothymine => (R)-3-Ureidoisobutyrate. (R)-5,6-Dihydrothymine + H2O <=> (R)-3-Ureidoisobutyrate (R03055, EC 3.5.2.2). Catalysed by dihydropyrimidinase: dhT.
Step 6: (R)-3-Ureidoisobutyrate => (R)-3-Amino-2-methylpropanoate. (R)-3-Ureidoisobutyrate + H2O <=> (R)-3-Amino-2-methylpropanoate + CO2 + Ammonia (R04666, EC 3.5.1.6). Catalysed by beta-ureidopropionase / N-carbamoyl-L-amino-acid hydrolase: BCAL1224, BCAM0361, BCAM1221, BCAS0145, BCAS0735.

[Further reactions]
* 3-Aminopropanal => beta-Alanine. 3-Aminopropanal + NAD+ + H2O <=> beta-Alanine + NADH + H+ (R00904, EC 1.2.1.3). Catalysed by aldehyde dehydrogenase (NAD+): BCAL1831, BCAL2623, BCAS0138, BCAS0277, BCAS0396.
* CoA + Apo-[acyl-carrier protein] => Acyl-carrier protein + Adenosine 3',5'-bisphosphate. CoA + Apo-[acyl-carrier protein] <=> Adenosine 3',5'-bisphosphate + Acyl-carrier protein (R01625, EC 2.7.8.7, 2.7.8.-). Catalysed by holo-[acyl-carrier protein] synthase: acpS2 (BCAL1009), acpS1 (BCAL2861); 4'-phosphopantetheinyl transferase: BCAL2248.
* Pyruvate => (S)-2-Acetolactate. (S)-2-Acetolactate + CO2 <=> 2 Pyruvate (R00226, EC 2.2.1.6). Catalysed by acetolactate synthase I/II/III large subunit: ilvG (BCAL0068), ilvI (BCAL2359), BCAM0817, BCAM1846; acetolactate synthase I/III small subunit: ilvH (BCAL2358).
* (S)-2-Acetolactate => (R)-2,3-Dihydroxy-3-methylbutanoate. (R)-2,3-Dihydroxy-3-methylbutanoate + NADP+ <=> (S)-2-Acetolactate + NADPH + H+ (R04439, EC 1.1.1.86). Catalysed by ketol-acid reductoisomerase: ilvC (BCAL2357).
* (R)-2,3-Dihydroxy-3-methylbutanoate => 3-Methyl-2-oxobutanoic acid. (R)-2,3-Dihydroxy-3-methylbutanoate <=> 3-Methyl-2-oxobutanoic acid + H2O (R04441, EC 4.2.1.9). Catalysed by dihydroxy-acid dehydratase: ilvD (BCAL2672), ilvD (BCAM1262).
* Pantetheine => Pantetheine 4'-phosphate. ATP + Pantetheine <=> ADP + Pantetheine 4'-phosphate (R02971, EC 2.7.1.33). Catalysed by type III pantothenate kinase: BCAL0693.
* N-((R)-Pantothenoyl)-L-cysteine => (R)-4'-Phosphopantothenoyl-L-cysteine. ATP + N-((R)-Pantothenoyl)-L-cysteine <=> ADP + (R)-4'-Phosphopantothenoyl-L-cysteine (R04391, EC 2.7.1.33). Catalysed by type III pantothenate kinase: BCAL0693.

The pathway described above: Pantothenate and CoA biosynthesis - Burkholderia cenocepacia J2315
KEGG pathway bcj00770
Class: Metabolism > Metabolism of cofactors and vitamins

[Modules complete in this genome]
* Valine/isoleucine biosynthesis, pyruvate => valine / 2-oxobutanoate => isoleucine (M00019)
* Pyrimidine degradation, uracil => beta-alanine, thymine => 3-aminoisobutanoate (M00046)
* Pantothenate biosynthesis, valine/L-aspartate => pantothenate (M00119)
* Coenzyme A biosynthesis, pantothenate => CoA (M00120)
